Folate Metabolism in an organism or community that the file does not name
Subsystem of universal_model_io (krotlkpt/D_glgC_FBA), a genome-scale metabolic model of an organism or community that the file does not name. It holds 93 reactions.
The model file names no subsystems; reactions are grouped by the subsystem or pathway that their identifiers have in BiGG, VMH, KEGG or MetaCyc, so a group may be only a fragment of its pathway.

- L-Aspartate [cytosol] + FAD [mitochondrion] -> FADH2 [mitochondrion] + Iminoaspartate [cytosol]. ASPOcm (EC 1.4.3.16), no gene assigned.
- 5-Formiminotetrahydrofolate + 2 H+ -> 5,10-Methenyltetrahydrofolate + Ammonium in the cytosol. Formimidoyltransferase cyclodeaminase reversible (EC 4.3.1.4), no gene assigned.
- H2O + 5,10-Methenyltetrahydrofolate -> 5-Formyltetrahydrofolate + H+ in the cytosol. Tetrahydrofolate aminomethyltransferase (EC 2.1.2.10), no gene assigned.
- 5-Formyltetrahydrofolate + ATP C10H12N5O13P3 + H2O -> 10-Formyltetrahydrofolate + ADP C10H12N5O10P2 + H+ + Phosphate in the cytosol. 5 Formyltetrahydrofolate10 Formyltetrahydrofolate isomerase, no gene assigned.
- 10-Formyltetrahydrofolate + H2O + NADP+ -> CO2 + H+ + NADPH + 5,6,7,8-Tetrahydrofolate in the cytosol. 10-formyltetrahydrofolate:NADP+ oxidoreductase (EC 1.5.1.6), no gene assigned.
- ATP C10H12N5O13P3 + Formate + 5,6,7,8-Tetrahydrofolate -> 10-Formyltetrahydrofolate + ADP C10H12N5O10P2 + Phosphate in the cytosol. Formate-tetrahydrofolate ligase (EC 6.3.4.3), no gene assigned.
- 10-Formyltetrahydrofolate + H2O -> Formate + H+ + 5,6,7,8-Tetrahydrofolate in the cytosol. Formyltetrahydrofolate deformylase (EC 3.5.1.10), no gene assigned.
- Glycine + NAD+ + 5,6,7,8-Tetrahydrofolate -> CO2 + 5,10-Methylenetetrahydrofolate + NADH + Ammonium in the cytosol. Glycine Cleavage System (EC 1.4.4.2, 1.8.1.4, 2.1.2.10), no gene assigned.
- 2 H+ + 5,10-Methylenetetrahydrofolate + NADH -> 5-Methyltetrahydrofolate + NAD+ in the cytosol. 5,10-methylenetetrahydrofolate reductase (NADH) (EC 1.5.1.20), no gene assigned.
- H+ + 5,10-Methylenetetrahydrofolate + NADH -> 5-Methyltetrahydrofolate + NAD+ in the cytosol. 5,10-methylenetetrahydrofolate reductase (NADH) (EC 1.5.1.20), no gene assigned.
- 5,10-Methylenetetrahydrofolate + NADP+ -> 5,10-Methenyltetrahydrofolate + NADPH in the cytosol. Methylenetetrahydrofolate dehydrogenase (NADP) (EC 1.5.1.5), no gene assigned.
- H2O + 5,10-Methenyltetrahydrofolate -> 10-Formyltetrahydrofolate in the cytosol. Methenyltetrahydrofolate cyclohydrolase (EC 1.5.1.15, 3.5.4.9), no gene assigned.
- 10-Formyltetrahydrofolate + 4 ATP C10H12N5O13P3 + 4 L-Glutamate -> 10-formyltetrahydrofolate-[Glu](5) + 4 ADP C10H12N5O10P2 + 4 H+ + 4 Phosphate in the cytosol. Folylpolyglutamate synthetase (10fthf), no gene assigned.
- 10-formyltetrahydrofolate-[Glu](5) + ATP C10H12N5O13P3 + L-Glutamate -> 10-formyltetrahydrofolate-[Glu](6) + ADP C10H12N5O10P2 + H+ + Phosphate in the cytosol. Folylpolyglutamate synthetase (10fthf), no gene assigned.
- 10-formyltetrahydrofolate-[Glu](6) + ATP C10H12N5O13P3 + L-Glutamate -> 10-formyltetrahydrofolate-[Glu](7) + ADP C10H12N5O10P2 + H+ + Phosphate in the cytosol. Folylpolyglutamate synthetase (10fthf), no gene assigned.
- 10-Formyltetrahydrofolate + ATP C10H12N5O13P3 + 4 L-Glutamate -> 10-formyltetrahydrofolate-[Glu](5) + ADP C10H12N5O10P2 + 3 H2O + H+ + Phosphate in the cytosol. Folylpolyglutamate Synthetase (10Fthf), no gene assigned.
- H2O + 5,10-Methenyltetrahydrofolate -> 10-Formyltetrahydrofolate + H+ in the cytosol. Methenyltetrahydrofolate cyclohydrolase (EC 1.5.1.15, 3.5.4.9), no gene assigned.
- 5,10-Methylenetetrahydrofolate + NAD+ -> 5,10-Methenyltetrahydrofolate + NADH in the cytosol. Methylenetetrahydrofolate dehydrogenase  NAD (EC 1.5.1.15), no gene assigned.
- 2 H+ + 5,10-Methylenetetrahydrofolate + NADPH -> 5-Methyltetrahydrofolate + NADP+ in the cytosol. 5 10 methylenetetrahydrofolatereductase  NADPH (EC 1.5.1.20), no gene assigned.
- 5,10-Methylenetetrahydrofolate + NADP+ -> H+ + 5,10-Methenyltetrahydrofolate + NADPH in the cytosol. Methylenetetrahydrofolate dehydrogenase (NADP) (EC 1.5.1.5), no gene assigned.
- 5,10-Methylenetetrahydrofolate + NAD+ -> H+ + 5,10-Methenyltetrahydrofolate + NADH in the cytosol. MTHFD2 (EC 1.5.1.15), no gene assigned.
- ATP C10H12N5O13P3 + L-Glutamate + 5,6,7,8-Tetrahydrofolate -> ADP C10H12N5O10P2 + H+ + Phosphate + Tetrahydrofolyl Glu 2 C24H27N8O9 in the cytosol. TetrahydrofolateL glutamate gamma ligase  ADP forming (EC 6.3.2.17), no gene assigned.
- ATP C10H12N5O13P3 + 4 L-Glutamate + 5,6,7,8-Tetrahydrofolate -> Pentaglutamyl folate (THF) + ADP C10H12N5O10P2 + 3 H2O + H+ + Phosphate in the cytosol. Folylpolyglutamate Synthetase, no gene assigned.
- Pentaglutamyl folate (THF) + ATP C10H12N5O13P3 + L-Glutamate -> Hexaglutamyl folate (THF) + ADP C10H12N5O10P2 + H+ + Phosphate in the cytosol. Folylpolyglutamate synthetase, no gene assigned.
- Hexaglutamyl folate (THF) + ATP C10H12N5O13P3 + L-Glutamate -> Heptaglutamyl folate (THF) + ADP C10H12N5O10P2 + H+ + Phosphate in the cytosol. Folylpolyglutamate synthetase, no gene assigned.
- Heptaglutamyl folate (THF) + 6 H2O -> 6 L-Glutamate + 5,6,7,8-Tetrahydrofolate in the cytosol. Gamma-Glutamyl Hydrolase, no gene assigned.
- 4 ATP C10H12N5O13P3 + 7,8-Dihydrofolate + 4 L-Glutamate -> Pentaglutamyl folate (DHF) + 4 ADP C10H12N5O10P2 + 4 H+ + 4 Phosphate in the cytosol. Folylpolyglutamate synthetase (DHF), no gene assigned.
- Pentaglutamyl folate (DHF) + ATP C10H12N5O13P3 + L-Glutamate -> Haxglutamyl folate (DHF) + ADP C10H12N5O10P2 + H+ + Phosphate in the cytosol. Folylpolyglutamate  synthetase (DHF), no gene assigned.
- Haxglutamyl folate (DHF) + ATP C10H12N5O13P3 + L-Glutamate -> Heptaglutamyl folate (DHF) + ADP C10H12N5O10P2 + H+ + Phosphate in the cytosol. Folylpolyglutamate synthetase (DHF), no gene assigned.
- 5-Formyltetrahydrofolate + L-Glutamate + H+ -> N-Formyl-L-glutamate + 5,6,7,8-Tetrahydrofolate in the cytosol. 5-Formyltetrahydrofolate (EC 2.1.2.5), no gene assigned.
- 4 ATP C10H12N5O13P3 + 4 L-Glutamate + 5,6,7,8-Tetrahydrofolate -> Pentaglutamyl folate (THF) + 4 ADP C10H12N5O10P2 + 4 H+ + 4 Phosphate in the cytosol. Folylpolyglutamate synthetase, no gene assigned.
- 4 ATP C10H12N5O13P3 + 4 L-Glutamate + 5,6,7,8-Tetrahydrofolate -> 4 ADP C10H12N5O10P2 + 4 H+ + 4 Phosphate + Tetrahydrofolyl Glu 2 C24H27N8O9 in the cytosol. Folylpolyglutamate synthetase TM (EC 6.3.2.17), no gene assigned.
- 6 ATP C10H12N5O13P3 + 6 L-Glutamate + 6 H2O + 5,6,7,8-Tetrahydrofolate -> THF-hexaglutamate + 6 ADP C10H12N5O10P2 + 6 Phosphate in the cytosol. Folylpolyglutamyl synthetase EC:6.3.2.17, no gene assigned.
- THF-hexaglutamate -> 6 L-Glutamate + 5,6,7,8-Tetrahydrofolate in the cytosol. Gamma-glutamyl hydrolase EC:3.4.19.9, no gene assigned.
- ATP C10H12N5O13P3 + 7,8-Dihydrofolate + 4 L-Glutamate -> Pentaglutamyl folate (DHF) + ADP C10H12N5O10P2 + 3 H2O + H+ + Phosphate in the cytosol. Folylpolyglutamate Synthetase (Dhf), no gene assigned.
- 6 ATP C10H12N5O13P3 + 6 L-Glutamate + 5,6,7,8-Tetrahydrofolate -> Heptaglutamyl folate (THF) + 6 ADP C10H12N5O10P2 + 6 H+ + 6 Phosphate in the cytosol. Folylpolyglutamyl Synthetase, no gene assigned.
- 5-Formyltetrahydrofolate + L-Glutamate -> N-Formimidoyl-L-glutamate + 5,6,7,8-Tetrahydrofolate in the cytosol. 5-Formyltetrahydrofolate:L-Glutamate N-Formiminotransferase, no gene assigned.
- 5-Formyltetrahydrofolate + ATP C10H12N5O13P3 + H2O -> 10-Formyltetrahydrofolate + ADP C10H12N5O10P2 + Phosphate in the cytosol. FTHFI, no gene assigned.
- 5-Formyltetrahydrofolate + H+ -> H2O + 5,10-Methenyltetrahydrofolate in the cytosol. Aminomethyltransferase (EC 2.1.2.10), no gene assigned.
- 5-Formyltetrahydrofolate + ATP C10H12N5O13P3 -> ADP C10H12N5O10P2 + 5,10-Methenyltetrahydrofolate + Phosphate in the cytosol. 5 formethyltetrahydrofolate cyclo ligase (EC 6.3.3.2), no gene assigned.
- 10-formyltetrahydrofolate-[Glu](7) + H2O -> 10-formyltetrahydrofolate-[Glu](6) + L-Glutamate in the extracellular space. Gamma-glutamyl hydrolase (10FTHF7GLU), extracellular, no gene assigned.
- 10-formyltetrahydrofolate-[Glu](6) + H2O -> 10-formyltetrahydrofolate-[Glu](5) + L-Glutamate in the extracellular space. Gamma-glutamyl hydrolase (10FTHF6GLU), extracellular, no gene assigned.
- 10-formyltetrahydrofolate-[Glu](5) + 4 H2O -> 10-Formyltetrahydrofolate + 4 L-Glutamate in the extracellular space. Gamma-glutamyl hydrolase (10FTHF5GLU), extracellular, no gene assigned.
- Heptaglutamyl folate (DHF) + H2O -> Haxglutamyl folate (DHF) + L-Glutamate in the extracellular space. Gamma-glutamyl hydrolase (7DHF), extracellular, no gene assigned.
- Haxglutamyl folate (DHF) + H2O -> Pentaglutamyl folate (DHF) + L-Glutamate in the extracellular space. Gamma-glutamyl hydrolase (6DHF), extracellular, no gene assigned.
- Pentaglutamyl folate (DHF) + 4 H2O -> 7,8-Dihydrofolate + 4 L-Glutamate in the extracellular space. Gamma-glutamyl hydrolase (5DHF), extracellular, no gene assigned.
- Heptaglutamyl folate (DHF) + H2O -> Haxglutamyl folate (DHF) + L-Glutamate in the compartment l. Gamma-glutamyl hydrolase (7DHF), lysosomal, no gene assigned.
- Haxglutamyl folate (DHF) + H2O -> Pentaglutamyl folate (DHF) + L-Glutamate in the compartment l. Gamma-glutamyl hydrolase (6DHF), lysosomal, no gene assigned.
- Pentaglutamyl folate (DHF) + 4 H2O -> 7,8-Dihydrofolate + 4 L-Glutamate in the compartment l. Gamma-glutamyl hydrolase (5DHF), lysosomal, no gene assigned.
- Heptaglutamyl folate (THF) + H2O -> Hexaglutamyl folate (THF) + L-Glutamate in the compartment l. Gamma-glutamyl hydrolase (7THF), lysosomal, no gene assigned.
- Hexaglutamyl folate (THF) + H2O -> Pentaglutamyl folate (THF) + L-Glutamate in the compartment l. Gamma-glutamyl hydrolase (6THF), lysosomal, no gene assigned.
- Pentaglutamyl folate (THF) + 4 H2O -> 4 L-Glutamate + 5,6,7,8-Tetrahydrofolate in the compartment l. Gamma-glutamyl hydrolase (5THF), lysosomal, no gene assigned.
- 5,10-Methylenetetrahydrofolate + NAD+ -> 5,10-Methenyltetrahydrofolate + NADH in the mitochondrion. Methylenetetrahydrofolate dehydrogenase (NAD), mitochondrial (EC 1.5.1.15), no gene assigned.
- H2O + 5,10-Methenyltetrahydrofolate -> 5-Formyltetrahydrofolate + H+ in the mitochondrion. Tetrahydrofolate aminomethyltransferase  mitochondrial (EC 2.1.2.10), no gene assigned.
- 5-Formyltetrahydrofolate + ATP C10H12N5O13P3 -> ADP C10H12N5O10P2 + 5,10-Methenyltetrahydrofolate + Phosphate in the mitochondrion. 5 formethyltetrahydrofolate cyclo ligase  mitochondrial (EC 6.3.3.2), no gene assigned.
- H2O + 5,10-Methenyltetrahydrofolate -> 10-Formyltetrahydrofolate + H+ in the mitochondrion. Methenyltetrahydrifikate cyclohydrolase  mitochondrial (EC 1.5.1.15, 3.5.4.9), no gene assigned.
- 10-Formyltetrahydrofolate + 4 ATP C10H12N5O13P3 + 4 L-Glutamate -> 10-formyltetrahydrofolate-[Glu](5) + 4 ADP C10H12N5O10P2 + 4 H+ + 4 Phosphate in the mitochondrion. Folylpolyglutamate synthetase (10fthf), mitochondrial, no gene assigned.
- 10-formyltetrahydrofolate-[Glu](5) + ATP C10H12N5O13P3 + L-Glutamate -> 10-formyltetrahydrofolate-[Glu](6) + ADP C10H12N5O10P2 + H+ + Phosphate in the mitochondrion. Folylpolyglutamate synthetase (10fthf), mitochondrial, no gene assigned.
- 10-formyltetrahydrofolate-[Glu](6) + ATP C10H12N5O13P3 + L-Glutamate -> 10-formyltetrahydrofolate-[Glu](7) + ADP C10H12N5O10P2 + H+ + Phosphate in the mitochondrion. Folylpolyglutamate synthetase (10fthf), mitochondrial, no gene assigned.
- 10-Formyltetrahydrofolate + ATP C10H12N5O13P3 + 4 L-Glutamate -> 10-formyltetrahydrofolate-[Glu](5) + ADP C10H12N5O10P2 + 3 H2O + H+ + Phosphate in the mitochondrion. Folylpolyglutamate Synthetase (10Fthf), Mitochondrial, no gene assigned.
- H2O + 5,10-Methenyltetrahydrofolate -> 10-Formyltetrahydrofolate in the mitochondrion. MTHFCm (EC 1.5.1.15, 3.5.4.9), no gene assigned.
- 5 Formyltetrahydrofolate + ATP C10H12N5O13P3 -> ADP C10H12N5O10P2 + 5,10-Methenyltetrahydrofolate + Phosphate in the cytosol. 5 formyltetrahydrofolate cyclo ligase, no gene assigned.
- 2-Amino-4-hydroxy-6-(erythro-1,2,3-trihydroxypropyl)dihydropteridine triphosphate + 2 H2O -> Dihydroneopterin + H+ + Phosphate + Diphosphate in the cytosol. Unk 49, no gene assigned.
- Glycolaldehyde + H2O + NAD+ -> Glycolate C2H3O3 + 2 H+ + NADH in the cytosol. Glycolaldehyde dehydrogenase (EC 1.2.1.21), no gene assigned.
- 2-Amino-4-hydroxy-6-(erythro-1,2,3-trihydroxypropyl)dihydropteridine triphosphate + 3 H2O -> Dihydroneopterin + 2 H+ + 3 Phosphate in the cytosol. Alkaline phosphatase  Dihydroneopterin (EC 3.1.3.1), no gene assigned.
- L-Aspartate [cytosol] + FAD [mitochondrion] -> FADH2 [mitochondrion] + H+ [cytosol] + Iminoaspartate [cytosol]. Aspartate oxidase (EC 1.4.3.16), no gene assigned.
- Dihydroneopterin -> 2 Amino 4 hydroxy 6 hydroxymethyl 7 8 dihydropteridine C7H9N5O2 + Glycolaldehyde + H+ in the mitochondrion. Dihydroneopterin aldolase, no gene assigned.
- 2 Amino 4 hydroxy 6 hydroxymethyl 7 8 dihydropteridine C7H9N5O2 + ATP C10H12N5O13P3 -> 2 Amino 4 hydroxy 6 hydroxymethyl 7 8 dihydropteridine diphosphate C7H8N5O8P2 + AMP C10H12N5O7P + H+ in the mitochondrion. 2 amino 4 hydroxy 6 hydroxymethyldihydropteridine diphosphokinase  mitochondrial, no gene assigned.
- 2 Amino 4 hydroxy 6 hydroxymethyl 7 8 dihydropteridine diphosphate C7H8N5O8P2 + 4-Aminobenzoate -> Dihydropteroate + Diphosphate in the mitochondrion. Dihydropteroate synthase  mitochondrial (EC 2.5.1.15), no gene assigned.
- 2 Amino 4 hydroxy 6 hydroxymethyl 7 8 dihydropteridine C7H9N5O2 + 4-Aminobenzoate -> Dihydropteroate + H2O in the mitochondrion. Dihydropteroate synthase  mitochondrial, no gene assigned.
- 5,10-Methylenetetrahydrofolate + NADP+ -> 5,10-Methenyltetrahydrofolate + NADPH in the mitochondrion. Methylenetetrahydrofolate dehydrogenase  NADP   mitochondrial (EC 1.5.1.5), no gene assigned.
- 5,10-Methylenetetrahydrofolate + NADP+ -> H+ + 5,10-Methenyltetrahydrofolate + NADPH in the mitochondrion. MTHFDm (EC 1.5.1.5), no gene assigned.
- 2 Amino 4 hydroxy 6 hydroxymethyl 7 8 dihydropteridine C7H9N5O2 + ATP C10H12N5O13P3 -> 2 Amino 4 hydroxy 6 hydroxymethyl 7 8 dihydropteridine diphosphate C7H8N5O8P2 + AMP C10H12N5O7P + H+ in the cytosol. 2-amino-4-hydroxy-6-hydroxymethyldihydropteridine diphosphokinase, no gene assigned.
- 2 Amino 4 hydroxy 6 hydroxymethyl 7 8 dihydropteridine diphosphate C7H8N5O8P2 + 4-Aminobenzoate -> Dihydropteroate + Diphosphate in the cytosol. Dihydropteroate synthase (EC 2.5.1.15), no gene assigned.
- 10-formyltetrahydrofolate-[Glu](7) + H2O -> 10-formyltetrahydrofolate-[Glu](6) + L-Glutamate in the compartment l. Gamma-glutamyl hydrolase (10FTHF7GLU), lysosomal, no gene assigned.
- 10-formyltetrahydrofolate-[Glu](6) + H2O -> 10-formyltetrahydrofolate-[Glu](5) + L-Glutamate in the compartment l. Gamma-glutamyl hydrolase (10FTHF6GLU), lysosomal, no gene assigned.
- 10-formyltetrahydrofolate-[Glu](5) + 4 H2O -> 10-Formyltetrahydrofolate + 4 L-Glutamate in the compartment l. Gamma-glutamyl hydrolase (10FTHF5GLU), lysosomal, no gene assigned.
- Heptaglutamyl folate (THF) + H2O -> Hexaglutamyl folate (THF) + L-Glutamate in the extracellular space. Gamma-glutamyl hydrolase (7THF), extracellular, no gene assigned.
- Hexaglutamyl folate (THF) + H2O -> Pentaglutamyl folate (THF) + L-Glutamate in the extracellular space. Gamma-glutamyl hydrolase (6THF), extracellular, no gene assigned.
- Pentaglutamyl folate (THF) + 4 H2O -> 4 L-Glutamate + 5,6,7,8-Tetrahydrofolate in the extracellular space. Gamma-glutamyl hydrolase (5THF), extracellular, no gene assigned.
- Folate + NADPH -> 7,8-Dihydrofolate + NADP+ in the mitochondrion. Dihydrofolate:NADP+ oxidoreductase One carbon pool by folate / Folate biosynthesis EC:1.5.1.3, no gene assigned.
- 7,8-Dihydrofolate + H+ + NADPH -> NADP+ + 5,6,7,8-Tetrahydrofolate in the mitochondrion. Dihydrofolate reductase  mitochondrial (EC 1.5.1.3), no gene assigned.
- ATP C10H12N5O13P3 + Formate + 5,6,7,8-Tetrahydrofolate -> 10-Formyltetrahydrofolate + ADP C10H12N5O10P2 + Phosphate in the mitochondrion. Formate tetrahydrofolate ligase  mitochondrial irreversible (EC 6.3.4.3), no gene assigned.
- 4 ATP C10H12N5O13P3 + 4 L-Glutamate + 5,6,7,8-Tetrahydrofolate -> Pentaglutamyl folate (THF) + 4 ADP C10H12N5O10P2 + 4 H+ + 4 Phosphate in the mitochondrion. Folylpolyglutamate synthetase, mitochondrial, no gene assigned.
- Pentaglutamyl folate (THF) + ATP C10H12N5O13P3 + L-Glutamate -> Hexaglutamyl folate (THF) + ADP C10H12N5O10P2 + H+ + Phosphate in the mitochondrion. Folylpolyglutamate synthetase, mitochondrial, no gene assigned.
- Hexaglutamyl folate (THF) + ATP C10H12N5O13P3 + L-Glutamate -> Heptaglutamyl folate (THF) + ADP C10H12N5O10P2 + H+ + Phosphate in the mitochondrion. Folylpolyglutamate synthetase, mitochondrial, no gene assigned.
- ATP C10H12N5O13P3 + 4 L-Glutamate + 5,6,7,8-Tetrahydrofolate -> Pentaglutamyl folate (THF) + ADP C10H12N5O10P2 + 3 H2O + H+ + Phosphate in the mitochondrion. Folylpolyglutamate Synthetase, Mitochondrial, no gene assigned.
- ATP C10H12N5O13P3 + 7,8-Dihydrofolate + 4 L-Glutamate -> Pentaglutamyl folate (DHF) + ADP C10H12N5O10P2 + 3 H2O + H+ + Phosphate in the mitochondrion. Folylpolyglutamate Synthetase (Dhf), Mitochondrial, no gene assigned.
- Pentaglutamyl folate (DHF) + ATP C10H12N5O13P3 + L-Glutamate -> Haxglutamyl folate (DHF) + ADP C10H12N5O10P2 + H+ + Phosphate in the mitochondrion. Folylpolyglutamate  synthetase (DHF), mitochondrial, no gene assigned.
- Haxglutamyl folate (DHF) + ATP C10H12N5O13P3 + L-Glutamate -> Heptaglutamyl folate (DHF) + ADP C10H12N5O10P2 + H+ + Phosphate in the mitochondrion. Folylpolyglutamate synthetase (DHF), mitochondrial, no gene assigned.
- 4 ATP C10H12N5O13P3 + 7,8-Dihydrofolate + 4 L-Glutamate -> Pentaglutamyl folate (DHF) + 4 ADP C10H12N5O10P2 + 4 H+ + 4 Phosphate in the mitochondrion. Folylpolyglutamate synthetase (DHF), mitochondrial, no gene assigned.
- Folate + NADPH -> 7,8-Dihydrofolate + NADP+ in the cytosol. Folate reductase (EC 1.5.1.3), no gene assigned.
- 7,8-Dihydrofolate + NAD+ -> Folate + NADH in the cytosol. Dihydrofolate:NAD+ oxidoreductase Folate biosynthesis EC:1.5.1.3, no gene assigned.